SRR9205930.asm1 (Gibbons-Lab/2021_microbiome_course_data): Folate biosynthesis
Organism: an organism or community that the file does not name
6 reactions and 3 genes.
The model file names no subsystems; reactions are grouped by the subsystem or pathway that their identifiers have in BiGG, VMH, KEGG or MetaCyc, so a group may be only a fragment of its pathway.

1. Dihydrofolate:NAD+ oxidoreductase, EC 1.5.1.3
   Folate + H+ + NADH -> 7,8-Dihydrofolate + NAD+  (cytosol)
   Genes: k141_21_133 or k141_21_134
   KEGG R02235; MetaNetX MNXR97399

2. Dihydroneopterin aldolase
   Dihydroneopterin -> 2 Amino 4 hydroxy 6 hydroxymethyl 7 8 dihydropteridine + Glycolaldehyde  (cytosol)
   MetaNetX MNXR138235

3. Dihydropteroate synthase
   2 Amino 4 hydroxy 6 hydroxymethyl 7 8 dihydropteridine + 4-Aminobenzoate -> Dihydropteroate + H2O  (cytosol)
   Genes: k141_38_204
   MetaNetX MNXR142732

4. PABB, EC 2.6.1.85
   Chorismate + Ammonium -> 4-amino-4-deoxychorismate + H2O  (cytosol)
   KEGG R05552; MetaNetX MNXR102311

5. 5,6,7,8-Tetrahydrofolate:NAD+ oxidoreductase, EC 1.5.1.3
   Folate + 2 H+ + 2 NADH -> 2 NAD+ + 5,6,7,8-Tetrahydrofolate  (cytosol)
   Genes: k141_21_133 or k141_21_134
   KEGG R00937; MetaNetX MNXR104809

6. 5,6,7,8-Tetrahydrofolate:NADP+ oxidoreductase, EC 1.5.1.3
   Folate + 2 H+ + 2 NADPH -> 2 NADP+ + 5,6,7,8-Tetrahydrofolate  (cytosol)
   Genes: k141_21_133 or k141_21_134
   KEGG R00940; MetaNetX MNXR104810